A KEGG organism pathway
Organism: Lactiplantibacillus plantarum subsp. plantarum P-8 (Prokaryotes > Bacteria > Bacilli > Lactiplantibacillus)
Derived from the reference map by orthology, which does not show that the pathway is active here.

[Reaction sequence 1 (genes listed for only part of it)]
(1) L-Aspartate => 4-Phospho-L-aspartate. ATP + L-Aspartate <=> ADP + 4-Phospho-L-aspartate (R00480, EC 2.7.2.4). Catalysed by aspartate kinase: LBP_cg0772, LBP_cg1893.
(2) 4-Phospho-L-aspartate => L-Aspartate 4-semialdehyde. L-Aspartate 4-semialdehyde + Orthophosphate + NADP+ <=> 4-Phospho-L-aspartate + NADPH + H+ (R02291, EC 1.2.1.11). Catalysed by aspartate-semialdehyde dehydrogenase: LBP_cg2116.
(3) L-Aspartate 4-semialdehyde <=> L-Homoserine. L-Homoserine + NAD+ <=> L-Aspartate 4-semialdehyde + NADH + H+ (R01773, EC 1.1.1.3). Catalysed by homoserine dehydrogenase: LBP_cg0462, LBP_cg2087. Alternatively: L-Homoserine + NADP+ <=> L-Aspartate 4-semialdehyde + NADPH + H+ (R01775, EC 1.1.1.3). Catalysed by homoserine dehydrogenase: LBP_cg0462, LBP_cg2087.
(4) L-Homoserine <=> O-Succinyl-L-homoserine. Succinyl-CoA + L-Homoserine <=> CoA + O-Succinyl-L-homoserine (R01777, EC 2.3.1.46). Catalysed by homoserine O-succinyltransferase/O-acetyltransferase: LBP_cg2089.
(5) O-Succinyl-L-homoserine => L-Cystathionine. O-Succinyl-L-homoserine + L-Cysteine <=> L-Cystathionine + Succinate (R03260, EC 2.5.1.48). Catalysed by cystathionine gamma-synthase: LBP_cg2161.
(6) From the product of step 3: L-Homoserine => O-Phospho-L-homoserine. ATP + L-Homoserine <=> ADP + O-Phospho-L-homoserine (R01771, EC 2.7.1.39). Catalysed by homoserine kinase: LBP_cg0463.
(7) O-Phospho-L-homoserine => L-Cystathionine. Reaction R13363. No gene is listed for this step.
(8) L-Cystathionine => L-Homocysteine. L-Cystathionine + H2O <=> L-Homocysteine + Ammonia + Pyruvate (R01286, EC 4.4.1.13). Catalysed by cysteine-S-conjugate beta-lyase: LBP_cg0219; cysteine-S-conjugate beta-lyase: LBP_cg2253, LBP_cg2367.
(9) L-Homocysteine => L-Methionine. 5-Methyltetrahydrofolate + L-Homocysteine <=> Tetrahydrofolate + L-Methionine (R00946, EC 2.1.1.13). Catalysed by methionine synthase / methylenetetrahydrofolate reductase (NADH): LBP_cg1045. Alternatively: 5-Methyltetrahydropteroyltri-L-glutamate + L-Homocysteine <=> Tetrahydropteroyltri-L-glutamate + L-Methionine (R04405, EC 2.1.1.14). Catalysed by 5-methyltetrahydropteroyltriglutamate--homocysteine methyltransferase: LBP_cg1046.

[Reaction sequence 2]
(1) L-Serine <=> O-Acetyl-L-serine. L-Serine + Acetyl-CoA <=> O-Acetyl-L-serine + CoA (R00586, EC 2.3.1.30). Catalysed by serine O-acetyltransferase: LBP_cg0218.
(2) O-Acetyl-L-serine + Hydrogen sulfide => L-Cysteine. O-Acetyl-L-serine + Hydrogen sulfide <=> L-Cysteine + Acetate (R00897, EC 2.5.1.47). Catalysed by cysteine synthase: LBP_cg0220.

[Reaction sequence 3 (genes listed for only part of it)]
(1) L-Methionine => S-Adenosyl-L-methionine. Orthophosphate + Diphosphate + S-Adenosyl-L-methionine <=> ATP + L-Methionine + H2O (R00177, EC 2.5.1.6). Catalysed by S-adenosylmethionine synthetase: LBP_cg0995.
(2) S-Adenosyl-L-methionine => S-Adenosyl-L-homocysteine. Reaction R10404. No gene is listed for this step.
(3) S-Adenosyl-L-homocysteine => S-Ribosyl-L-homocysteine. S-Adenosyl-L-homocysteine + H2O <=> S-Ribosyl-L-homocysteine + Adenine (R00194, EC 3.2.2.9). Catalysed by adenosylhomocysteine nucleosidase: LBP_cg1778.
(4) S-Ribosyl-L-homocysteine => L-Homocysteine. S-Ribosyl-L-homocysteine <=> (S)-4,5-Dihydroxypentane-2,3-dione + L-Homocysteine (R01291, EC 4.4.1.21). Catalysed by S-ribosylhomocysteine lyase: LBP_cg0578.
(5) L-Homocysteine => L-Cystathionine. Reaction R10305. No gene is listed for this step.
(6) L-Cystathionine <=> L-Cysteine. Reaction R01001. No gene is listed for this step.

[Further reactions]
  5'-Methylthioadenosine => 5-Methylthio-D-ribose. 5'-Methylthioadenosine + H2O <=> Adenine + 5-Methylthio-D-ribose (R01401, EC 3.2.2.9). Catalysed by adenosylhomocysteine nucleosidase: LBP_cg1778.
  4-Methylthio-2-oxobutanoic acid <=> L-Methionine. L-Glutamine + 4-Methylthio-2-oxobutanoic acid <=> 2-Oxoglutaramate + L-Methionine (R12507, EC 2.6.1.117). Catalysed by L-glutamine---4-(methylsulfanyl)-2-oxobutanoate aminotransferase: LBP_cg0298.
  S-Adenosyl-L-methionine => S-Adenosyl-L-homocysteine. S-Adenosyl-L-methionine + DNA cytosine <=> S-Adenosyl-L-homocysteine + 5-Methylcytosine in DNA (R04858, EC 2.1.1.37). Catalysed by DNA (cytosine-5)-methyltransferase 1: LBP_cg1666.
  Methanethiol => L-Methionine. O-Acetyl-L-homoserine + Methanethiol <=> L-Methionine + Acetate (R00651, EC 2.5.1.49). Catalysed by O-acetylhomoserine (thiol)-lyase: LBP_cg2088.
  L-Homocysteine => L-Methionine. S-Methyl-L-methionine + L-Homocysteine <=> 2 L-Methionine (R11063, EC 2.1.1.10). Catalysed by homocysteine S-methyltransferase: LBP_cg0992.
  L-Homoserine => O-Acetyl-L-homoserine. Acetyl-CoA + L-Homoserine <=> CoA + O-Acetyl-L-homoserine (R01776, EC 2.3.1.31). Catalysed by homoserine O-succinyltransferase/O-acetyltransferase: LBP_cg2089.
  O-Acetyl-L-homoserine => L-Homocysteine. O-Acetyl-L-homoserine + Hydrogen sulfide <=> L-Homocysteine + Acetate (R01287, EC 2.5.1.49). Catalysed by O-acetylhomoserine (thiol)-lyase: LBP_cg2088.
  O-Acetyl-L-homoserine => L-Homocysteine. O-Acetyl-L-homoserine + Thiosulfate + Thioredoxin + H+ <=> L-Homocysteine + Sulfite + Thioredoxin disulfide + Acetate (R02026). Catalysed by cystathionine gamma-synthase: LBP_cg2161; O-acetylhomoserine (thiol)-lyase: LBP_cg2088.
  O-Acetyl-L-homoserine => L-Cystathionine. O-Acetyl-L-homoserine + L-Cysteine <=> L-Cystathionine + Acetate (R03217, EC 2.5.1.48). Catalysed by cystathionine gamma-synthase: LBP_cg2161.
  O-Succinyl-L-homoserine => 2-Oxobutanoate. O-Succinyl-L-homoserine + H2O <=> 2-Oxobutanoate + Succinate + Ammonia (R00999, EC 2.5.1.48). Catalysed by cystathionine gamma-synthase: LBP_cg2161.
  2-Oxobutanoate <=> (S)-2-Aminobutanoate. (S)-2-Aminobutanoate + 2-Oxoglutarate <=> 2-Oxobutanoate + L-Glutamate (R10991, EC 2.6.1.42). Catalysed by branched-chain amino acid aminotransferase: LBP_cg1961.
  (S)-2-Aminobutanoate => gamma-L-Glutamyl-L-2-aminobutyrate. ATP + L-Glutamate + (S)-2-Aminobutanoate <=> ADP + Orthophosphate + gamma-L-Glutamyl-L-2-aminobutyrate (R10993, EC 6.3.2.2). Catalysed by glutamate---cysteine ligase: LBP_cg1906.
  O-Succinyl-L-homoserine => L-Homocysteine. O-Succinyl-L-homoserine + Hydrogen sulfide <=> L-Homocysteine + Succinate (R01288, EC 2.5.1.48). Catalysed by cystathionine gamma-synthase: LBP_cg2161.
  L-Cysteine <=> Pyruvate. L-Cysteine + H2O <=> Hydrogen sulfide + Pyruvate + Ammonia (R00782, EC 4.4.1.13). Catalysed by cysteine-S-conjugate beta-lyase: LBP_cg0219; cysteine-S-conjugate beta-lyase: LBP_cg2253, LBP_cg2367.
  3-Sulfino-L-alanine <=> L-Alanine + Sulfur dioxide (R00863, EC 4.1.1.12). Catalysed by aspartate 4-decarboxylase: LBP_p3g040.
  Mercaptopyruvate => 3-Mercaptolactate. 3-Mercaptolactate + NAD+ <=> Mercaptopyruvate + NADH + H+ (R03104, EC 1.1.1.27). Catalysed by L-lactate dehydrogenase: LBP_cg0308, LBP_cg0430, LBP_cg0871, LBP_cg0949, LBP_cg1927.
  L-Cystine => Thiocysteine. L-Cystine + H2O <=> Pyruvate + Ammonia + Thiocysteine (R02408, EC 4.4.1.13). Catalysed by cysteine-S-conjugate beta-lyase: LBP_cg0219; cysteine-S-conjugate beta-lyase: LBP_cg2253, LBP_cg2367.
  L-Serine => Dehydroalanine. L-Serine <=> Dehydroalanine + H2O (R00590, EC 4.3.1.17). Catalysed by L-serine dehydratase: LBP_cg0397, LBP_cg0398.
  O-Phospho-L-serine <=> 3-Phosphonooxypyruvate. O-Phospho-L-serine + 2-Oxoglutarate <=> 3-Phosphonooxypyruvate + L-Glutamate (R04173, EC 2.6.1.52). Catalysed by phosphoserine aminotransferase: LBP_cg0177.
  3-Phosphonooxypyruvate <=> 3-Phospho-D-glycerate. 3-Phospho-D-glycerate + NAD+ <=> 3-Phosphonooxypyruvate + NADH + H+ (R01513, EC 1.1.1.95). Catalysed by D-3-phosphoglycerate dehydrogenase / 2-oxoglutarate reductase: LBP_cg0176.
  O-Phospho-L-serine => L-Cysteine. O-Phospho-L-serine + Hydrogen sulfide <=> L-Cysteine + Orthophosphate (R07274, EC 2.5.1.47). Catalysed by cysteine synthase: LBP_cg0220.
  L-Methionine S-oxide => L-Methionine. L-Methionine + Thioredoxin disulfide + H2O <=> L-Methionine S-oxide + Thioredoxin (R02025, EC 1.8.4.14). Catalysed by L-methionine (R)-S-oxide reductase: LBP_cg1911.

The pathway described above: Cysteine and methionine metabolism - Lactiplantibacillus plantarum subsp. plantarum P-8
KEGG pathway lpr00270
Class: Metabolism > Amino acid metabolism

[Modules complete in this genome]
  Cysteine biosynthesis, serine => cysteine (M00021)
  Methionine biosynthesis, aspartate => homoserine => methionine (M00017)
